Organism: Rattus norvegicus
Category: Metabolic

Summary
A triglyceride (TG, triacylglycerol, TAG, or triacylglyceride) is an ester derived from glycerol and three fatty acids. Triglycerides are the main constituents of body fat in humans and other animals, as well as vegetable fat. They are also present in the blood to enable the bidirectional transference of adipose fat and blood glucose from the liver, and are a major component of human skin oils (Wikipedia). De novo biosynthesis of triglycerides is also known as the phosphatidic acid pathway, and it is mainly associated with the liver and adipose tissue. All membrane-localized enzymes are coloured dark green in the image. First, dihydroxyacetone phosphate (or glycerone phosphate) from glycolysis is used by the cytosolic enzyme glycerol-3-phosphate dehydrogenase [NAD(+)] to synthesize sn-glycerol 3-phosphate. Second, the mitochondrial outer membrane enzyme glycerol-3-phosphate acyltransferase esterifies an acyl-group to the sn-1 position of sn-glycerol 3-phosphate to form 1-acyl-sn-glycerol 3-phosphate (lysophosphatidic acid or LPA). The next three steps are localized to the endoplasmic reticulum membrane. The enzyme 1-acyl-sn-glycerol-3-phosphate acyltransferase converts LPA into phosphatidic acid (1,2-diacyl-sn-glycerol 3-phosphate) by esterifying an acyl-group to the sn-2 position of the glycerol backbone. Next, magnesium-dependent phosphatidate phosphatase catalyzes the conversion of phosphatidic acid into diacylglycerol. Last, the enzyme diacylglycerol O-acyltransferase synthesizes triacylglycerol from diacylglycerol and a fatty acyl-CoA.

Proteins
Glycerol-3-phosphate dehydrogenase [NAD(+)] (Gpd1l, D3ZAP9); Glycerol-3-phosphate acyltransferase 2, mitochondrial (Gpat2, D3ZI76); 1-acylglycerol-3-phosphate O-acyltransferase 1; Lipin 2; Diacylglycerol O-acyltransferase 1 (Dgat1, Q9ERM3)

Metabolites
Adrenoyl-CoA; Coenzyme A; DG(18:3(6Z,9Z,12Z)/20:1(11Z)/0:0); Dihydroxyacetone phosphate; Glycerol 3-phosphate; Gondoyl-CoA; Hydrogen Ion; LPA(18:3(6Z,9Z,12Z)/0:0); NAD; NADH; PA(18:3(6Z,9Z,12Z)/20:1(11Z)); Phosphate; TG(18:3(6Z,9Z,12Z)/20:1(11Z)/22:4(7Z,10Z,13Z,16Z)); Water; gamma-Linolenoyl-CoA

Reactions and transport
1. NADH + Dihydroxyacetone phosphate + Hydrogen Ion => NAD + Glycerol 3-phosphate; enzyme: Glycerol-3-phosphate dehydrogenase [NAD(+)], cytoplasmic (Gpd1l)
2. gamma-Linolenoyl-CoA + Glycerol 3-phosphate => Coenzyme A + LPA(18:3(6Z,9Z,12Z)/0:0); enzyme: Glycerol-3-phosphate acyltransferase 2, mitochondrial (Gpat2)
3. Transport: LPA(18:3(6Z,9Z,12Z)/0:0) [Mitochondrial Outer Membrane] => LPA(18:3(6Z,9Z,12Z)/0:0) [Endoplasmic Reticulum Membrane]
4. Gondoyl-CoA + LPA(18:3(6Z,9Z,12Z)/0:0) => Coenzyme A + PA(18:3(6Z,9Z,12Z)/20:1(11Z)); enzyme: 1-acylglycerol-3-phosphate O-acyltransferase 1
5. Water + PA(18:3(6Z,9Z,12Z)/20:1(11Z)) => DG(18:3(6Z,9Z,12Z)/20:1(11Z)/0:0) + Phosphate; enzyme: Lipin 2
6. DG(18:3(6Z,9Z,12Z)/20:1(11Z)/0:0) + Adrenoyl-CoA => Coenzyme A + TG(18:3(6Z,9Z,12Z)/20:1(11Z)/22:4(7Z,10Z,13Z,16Z)); enzyme: Diacylglycerol O-acyltransferase (Dgat1)

Linked pathways
Glycolysis via Dihydroxyacetone phosphate

Pathway: De Novo Triacylglycerol Biosynthesis TG(18:3(6Z,9Z,12Z)/20:1(11Z)/22:4(7Z,10Z,13Z,16Z)) (SMP0090968, PW091988)